AGORA2 Staphylococcus aureus A8117: Glycolysis/gluconeogenesis
Organism: Staphylococcus aureus A8117
32 reactions and 31 genes.

reaction | equation | compartment | EC | gene rule | PMID
6PHBG: 6-phospho-beta-glucosidase | H2O + Salicin 6-phosphate -> 2-(Hydroxymethyl)phenol + D-Glucose 6-phosphate | cytosol | 3.2.1.86 | SGAG_RS08125 | -
G6PI: alpha-D-Glucose 6-phosphate ketol-isomerase | D-Glucose 6-phosphate <-> beta-D-glucose 6-phosphate | cytosol | 5.3.1.9 | SGAG_RS10805 | -
G6PI3: beta-D-Glucose 6-phosphate ketol-isomerase | beta-D-glucose 6-phosphate <-> D-Fructose 6-phosphate | cytosol | 5.3.1.9 | SGAG_RS10805 | -
PFK: Phosphofructokinase | ATP + D-Fructose 6-phosphate -> ADP + D-Fructose 1,6-bisphosphate + H+ | cytosol | 2.7.1.11 | 553574.3.540_22.peg | -
FBA: Fructose-Bisphosphate Aldolase | D-Fructose 1,6-bisphosphate <-> Dihydroxyacetone phosphate + Glyceraldehyde 3-phosphate | cytosol | 4.1.2.13 | 553574.3.2088_5.peg or 553574.3.2177_4.peg | -
TPI: Triose-Phosphate Isomerase | Dihydroxyacetone phosphate <-> Glyceraldehyde 3-phosphate | cytosol | 5.3.1.1 | 553574.3.2379_45.peg | -
GAPD: Glyceraldehyde-3-Phosphate Dehydrogenase | Glyceraldehyde 3-phosphate + NAD+ + phosphate <-> 3-Phospho-D-glyceroyl phosphate + H+ + NADH | cytosol | 1.2.1.12, 1.2.1.59 | - | -
ACYP: Acylphosphatase | 3-Phospho-D-glyceroyl phosphate + H2O -> 3-Phospho-D-glycerate + H+ + phosphate | cytosol | 3.6.1.7 | SGAG_RS05600 | -
PGK: Phosphoglycerate Kinase | 3-Phospho-D-glycerate + ATP <-> 3-Phospho-D-glyceroyl phosphate + ADP | cytosol | 2.7.2.3 | 553574.3.2378_30.peg | -
PGM: Phosphoglycerate Mutase | D-Glycerate 2-phosphate <-> 3-Phospho-D-glycerate | cytosol | 5.4.2.1, 5.4.2.11, 5.4.2.12 | 553574.3.1206_33.peg or 553574.3.2380_34.peg | -
FBP: Fructose-Bisphosphatase | D-Fructose 1,6-bisphosphate + H2O -> D-Fructose 6-phosphate + phosphate | cytosol | 3.1.3.11 | 553574.3.2219_9.peg | -
PGI: Glucose-6-Phosphate Isomerase | D-Glucose 6-phosphate <-> D-Fructose 6-phosphate | cytosol | 5.3.1.9 | 553574.3.1325_27.peg | -
PGMT: Phosphoglucomutase | D-Glucose 1-phosphate <-> D-Glucose 6-phosphate | cytosol | 5.4.2.2, 5.4.2.5, 5.4.2.8 | - | -
6PHBG2: Salicin 6 phosphate glucohydrolase | H2O + Salicin 6-phosphate -> 2-(Hydroxymethyl)phenol + beta-D-glucose 6-phosphate | cytosol | 3.2.1.86 | SGAG_RS08125 | -
AB6PGH: Arbutin 6-phosphate glucohydrolase | Arbutin 6-phosphate + H2O -> D-Glucose 6-phosphate + Hydroquinone | cytosol | 3.2.1.86 | SGAG_RS08125 | -
AB6PGH2: Arbutin 6-phosphate glucohydrolase | Arbutin 6-phosphate + H2O -> beta-D-glucose 6-phosphate + Hydroquinone | cytosol | 3.2.1.86 | SGAG_RS08125 | -
ALCD2x: alcohol dehydrogenase (ethanol) | Ethanol + NAD+ <-> Acetaldehyde + H+ + NADH | cytosol | 1.1.1.1, 1.1.1.71 | SGAG_RS12665 or SGAG_RS15870 | -
ALDD2x: Aldehyde Dehydrogenase (Acetaldehyde, NAD) | Acetaldehyde + H2O + NAD+ -> Acetate + 2 H+ + NADH | cytosol | 1.2.1.3, 1.2.1.5 | SGAG_RS14555 or SGAG_RS13715 | -
ACS: Acetyl Coenzyme A Synthetase | Acetate + ATP + CoA -> Acetyl-CoA + AMP + Diphosphate | cytosol | 6.2.1.1 | SGAG_RS07165 | -
PDHbr: pyruvate dehydrogenase (dihydrolipoamide) reversible | S-Acetyldihydrolipoamide + CoA <-> Acetyl-CoA + dihydrolipoamide | cytosol | 2.3.1.12 | SGAG_RS11440 | -
PDHc: pyruvate dehydrogenase (dihydrolipoamide dehydrogenase) | dihydrolipoamide + NAD+ -> H+ + lipoamide + NADH | cytosol | 1.8.1.4 | SGAG_RS06165 or SGAG_RS11445 or SGAG_RS15815 | -
THMPPC: Thiamin diphosphate carboxylase | Acetaldehyde + Thiamine diphosphate <-> Hydroxy ethyl Thiamin diphosphate | cytosol | - | SGAG_RS07740 | -
ALDD8x: aldehyde dehydrogenase D glyceraldehyde NAD | D-Glyceraldehyde + H2O + NAD+ -> D-glycerate + 2 H+ + NADH | cytosol | - | SGAG_RS13715 or SGAG_RS14555 | -
BGLA1: 6-phospho-beta-glucosidase | 6-Phospho-beta-D-glucosyl-(1,4)-D-glucose + H2O -> D-Glucose 6-phosphate + D-glucose | cytosol | 3.2.1.86 | SGAG_RS08125 | -
GALM1r: aldose 1-epimerase (glucose), reversible | beta D-glucose <-> D-glucose | cytosol | 5.1.3.3 | SGAG_RS09835 | -
HEX1: Hexokinase (D-Glucose:ATP) | ATP + D-glucose -> ADP + D-Glucose 6-phosphate + H+ | cytosol | 2.7.1.1, 2.7.1.2 | SGAG_RS06300 | -
ENO: Enolase | D-Glycerate 2-phosphate <-> H2O + Phosphoenolpyruvate | cytosol | 4.2.1.11 | 553574.3.2381_3.peg | -
PYK: Pyruvate Kinase | ADP + H+ + Phosphoenolpyruvate -> ATP + Pyruvate | cytosol | 2.7.1.40 | 553574.3.539_36.peg | -
LDH_L: L-Lactate Dehydrogenase | L-lactate + NAD+ <-> H+ + NADH + Pyruvate | cytosol | 1.1.1.27 | SGAG_RS08000 or SGAG_RS14985 | -
FRUK: fructose-1-phosphate kinase | ATP + D-Fructose 1-phosphate -> ADP + D-Fructose 1,6-bisphosphate + H+ | cytosol | 2.7.1.56 | SGAG_RS13110 and SGAG_RS09115 | -
HEXb: ATPD-glucose 6-phosphotransferase | ATP + beta D-glucose -> ADP + beta-D-glucose 6-phosphate + H+ | cytosol | 2.7.1.1 | SGAG_RS06300 | -
PFK_2: Phosphofructokinase | ATP + D-Tagatose 6-phosphate -> ADP + H+ + D-Tagatose 1,6-biphosphate | cytosol | 2.7.1.11 | (SGAG_RS09115 and SGAG_RS13110) or SGAG_RS06990 | -